Pathway: Carbon fixation pathways in prokaryotes - Altererythrobacter sp. BO-6
KEGG pathway alh00720
Organism: Altererythrobacter sp. BO-6 (Prokaryotes > Bacteria > Alphaproteobacteria > Altererythrobacter)
Derived from the reference map by orthology, which does not show that the pathway is active here.
Class: Metabolism > Energy metabolism

Carbon fixation is an important pathway for autotrophs living in various environments. Plants and cyanobacteria fix CO2 as organic compounds using solar energy mainly by the reductive pentose phosphate cycle (also called Calvin cycle, Calvin-Benson cycle, or Calvin-Benson-Bassham cycle). There are, at least, five additional carbon fixation pathways known to exist in autotrophic bacteria and archaea, which differ in reducing compounds, energy source, and oxygen sensitivity of enzymes. (i) The reductive citric acid cycle (Arnon-Buchanan cycle) is found in microaerophiles and anaerobes, such as green sulfur bacteria. In one complete turn of this cycle, four molecules of CO2 are fixed by the enzymes that are sensitive to oxygen, resulting in the production of one molecule of oxaloacetate, which is itself an intermediate of the cycle. (ii) The reductive acetyl-CoA pathway (Wood-Ljungdahl pathway) is found in strictly anaerobic bacteria and archaea (Proteobacteria, Planctomycetes, Spirochaetes, and Euryarchaeota), some of which are methane-forming. A bifunctional enzyme, carbon monoxide dehydrogenase/acetyl-CoA synthase, catalyzes the reactions from CO2 to CO and from CO2 to a methyl group, and then to generate acetyl-CoA. (iii) The 3-hydroxypropionate bicycle is found in some green non-sulphur bacteria of the family Chloroflexaceae. In one complete turn of this bicycle, three molecules of bicarbonate are converted into one molecule of pyruvate. In addition, this bicycle provides the secondary benefit of useful intermediates for biosynthesis: acetyl-CoA, glyoxylate, and succinyl-CoA. (iv) The hydroxypropionate-hydroxybutyrate cycle is found in aerobic Crenarchaeota, Acidianus, Metallosphaera, and Sulfolobales. Some of the intermediates and the carboxylation reactions are the same as in the 3-hydroxypropionate bicycle. One complete turn of this cycle generates two molecules of acetyl-CoA, one of which is reutilized in the the cycle and the other is removed for cell material biosynthesis. (v) The dicarboxylate-hydroxybutyrate cycle was named after its intermediates: succinate (a kind of dicarboxylate) and hydroxybutyrate. This cycle has been found only in Ignicoccus hospitals, a strictly anaerobic hyperthermophilic archaea. Recent genome study suggests that this cycle may exist in Desulfurococcales (to which Ignicoccus belongs) and Thermoproteales (a taxon close to the origin of archaea). The first half of the cycle, from acetyl-CoA to succinate-CoA, corresponds to the reductive citric acid cycle and the latter half of the cycle, from succinate-CoA to two molecules of acetyl-CoA, corresponds to the hydroxypropionate-hydroxybutyrate cycle.

## Reductive citrate cycle (Arnon-Buchanan cycle) (module M00173, partly present)
1) Acetyl-CoA => Pyruvate. 2 Reduced ferredoxin + Acetyl-CoA + CO2 + 2 H+ <=> 2 Oxidized ferredoxin + Pyruvate + CoA (R01196, EC 1.2.7.11). Catalysed by 2-oxoglutarate/2-oxoacid ferredoxin oxidoreductase subunit alpha: G6N82_00275.
2) Pyruvate => Phosphoenolpyruvate. ATP + Pyruvate + Orthophosphate <=> AMP + Phosphoenolpyruvate + Diphosphate (R00206, EC 2.7.9.1). Catalysed by pyruvate, orthophosphate dikinase: G6N82_01440.
3) Phosphoenolpyruvate => Oxaloacetate. Orthophosphate + Oxaloacetate <=> H2O + Phosphoenolpyruvate + CO2 (R00345, EC 4.1.1.31). Catalysed by phosphoenolpyruvate carboxylase: G6N82_11320.
4) Oxaloacetate => (S)-Malate. (S)-Malate + NAD+ <=> Oxaloacetate + NADH + H+ (R00342, EC 1.1.1.37). Catalysed by malate dehydrogenase: mdh (G6N82_14250).
5) (S)-Malate <=> Fumarate. (S)-Malate <=> Fumarate + H2O (R01082, EC 4.2.1.2). Catalysed by fumarate hydratase, class I: G6N82_08560.
6) Fumarate <=> Succinate. Quinone + Succinate <=> Hydroquinone + Fumarate (R02164, EC 1.3.5.1). Catalysed by succinate dehydrogenase flavoprotein subunit: G6N82_00190; succinate dehydrogenase iron-sulfur subunit: G6N82_00450; succinate dehydrogenase cytochrome b subunit: sdhC (G6N82_00180); succinate dehydrogenase membrane anchor subunit: sdhD (G6N82_00185).
7) Succinate => Succinyl-CoA. ATP + Succinate + CoA <=> ADP + Orthophosphate + Succinyl-CoA (R00405, EC 6.2.1.5). Catalysed by succinyl-CoA synthetase alpha subunit: sucD (G6N82_14245); succinyl-CoA synthetase beta subunit: sucC (G6N82_09195).
8) Succinyl-CoA => 2-Oxoglutarate. 2 Reduced ferredoxin + Succinyl-CoA + CO2 + 2 H+ <=> 2 Oxidized ferredoxin + 2-Oxoglutarate + CoA (R01197, EC 1.2.7.11, 1.2.7.3). Catalysed by 2-oxoglutarate/2-oxoacid ferredoxin oxidoreductase subunit alpha: G6N82_00275.
9) 2-Oxoglutarate => Isocitrate. Isocitrate + NADP+ <=> 2-Oxoglutarate + CO2 + NADPH + H+ (R00267, EC 1.1.1.42). Catalysed by isocitrate dehydrogenase: G6N82_14460.
10) Isocitrate => cis-Aconitate. Isocitrate <=> cis-Aconitate + H2O (R01900, EC 4.2.1.3). Catalysed by aconitate hydratase A / 2-methylisocitrate dehydratase: acnA (G6N82_06505).
11) cis-Aconitate => Citrate. Citrate <=> cis-Aconitate + H2O (R01325, EC 4.2.1.3). Catalysed by aconitate hydratase A / 2-methylisocitrate dehydratase: acnA.
12) Citrate => (3S)-Citryl-CoA. Reaction R01322. No gene is listed for this step.
13) (3S)-Citryl-CoA => Oxaloacetate + Acetyl-CoA. Reaction R00354. No gene is listed for this step.

## Further reactions
* Acetyl-CoA => Malonyl-CoA. ATP + Acetyl-CoA + HCO3- <=> ADP + Orthophosphate + Malonyl-CoA (R00742, EC 6.4.1.2). Catalysed by acetyl-CoA carboxylase, biotin carboxylase subunit: accC (G6N82_03160); acetyl-CoA carboxylase carboxyl transferase subunit alpha: G6N82_02260; acetyl-CoA carboxylase carboxyl transferase subunit beta: G6N82_14535; acetyl-CoA carboxylase biotin carboxyl carrier protein: G6N82_03155.
* (S)-Methylmalonyl-CoA => (R)-Methylmalonyl-CoA. (R)-Methylmalonyl-CoA <=> (S)-Methylmalonyl-CoA (R02765, EC 5.1.99.1). Catalysed by methylmalonyl-CoA/ethylmalonyl-CoA epimerase: mce (G6N82_02320).
* (R)-Methylmalonyl-CoA <=> Succinyl-CoA (R00833, EC 5.4.99.2). Catalysed by methylmalonyl-CoA mutase: scpA (G6N82_02310).
* 2-Methylfumaryl-CoA <=> 3-Methylfumaryl-CoA (R09283, EC 5.4.1.3). Catalysed by 2-methylfumaryl-CoA isomerase: G6N82_07865.
* 3-Methylfumaryl-CoA => (3S)-Citramalyl-CoA. 3-Methylfumaryl-CoA + H2O <=> (3S)-Citramalyl-CoA (R09282, EC 4.2.1.153). Catalysed by 3-methylfumaryl-CoA hydratase: G6N82_07875.
* Acetoacetyl-CoA => Acetyl-CoA. 2 Acetyl-CoA <=> CoA + Acetoacetyl-CoA (R00238, EC 2.3.1.9). Catalysed by acetyl-CoA C-acetyltransferase: G6N82_07870, G6N82_07915, G6N82_10505, G6N82_10510, G6N82_10890, G6N82_11760, G6N82_12345, G6N82_00555.
* 5,10-Methylenetetrahydrofolate => 5-Methyltetrahydrofolate. 5-Methyltetrahydrofolate + NAD+ <=> 5,10-Methylenetetrahydrofolate + NADH + H+ (R07168, EC 1.5.1.54). Catalysed by methylenetetrahydrofolate reductase (NADH): metF (G6N82_05890).
* Acetate => Acetyl-CoA. ATP + Acetate + CoA <=> AMP + Diphosphate + Acetyl-CoA (R00235, EC 6.2.1.1). Catalysed by acetyl-CoA synthetase: acs (G6N82_13025).
